One subsystem of KBase model GCF_000511355.1, a genome-scale metabolic model of Leisingera methylohalidivorans DSM 14336: 15 reactions and 19 genes.
The model file names no subsystems; reactions are grouped by the subsystem or pathway that their identifiers have in BiGG, VMH, KEGG or MetaCyc, so a group may be only a fragment of its pathway.

reaction | equation | compartment | EC | gene rule | PMID
D-gluconate hydro-lyase (2-dehydro-3-deoxy-D-gluconate-forming) | GLCN => H2O + 2-keto-3-deoxygluconate | cytosol | 4.2.1.140, 4.2.1.39 | METH_RS02055 | -
ATP:D-ribose 5-phosphotransferase | ATP + D-Ribose <=> ADP + H+ + ribose-5-phosphate | cytosol | 2.7.1.15 | METH_RS19165 | -
D-ribose-5-phosphate aldose-ketose-isomerase | ribose-5-phosphate <=> D-Ribulose5-phosphate | cytosol | 5.3.1.6 | METH_RS05335 or METH_RS14580 | -
D-Ribulose-5-phosphate 3-epimerase | D-Ribulose5-phosphate <=> D-Xylulose5-phosphate | cytosol | 5.1.3.1 | METH_RS03485 | -
Sedoheptulose-7-phosphate:D-glyceraldehyde-3-phosphate glycolaldehyde transferase | Glyceraldehyde3-phosphate + Sedoheptulose7-phosphate <=> ribose-5-phosphate + D-Xylulose5-phosphate | cytosol | 2.2.1.1 | METH_RS08670 | -
ATP:D-ribose-5-phosphate diphosphotransferase | ATP + ribose-5-phosphate <=> AMP + H+ + PRPP | cytosol | 2.7.6.1 | METH_RS04620 and METH_RS21735 | -
D-Ribose 1,5-phosphomutase | Ribose 1-phosphate <=> ribose-5-phosphate | cytosol | 5.4.2.2, 5.4.2.7 | METH_RS06825 | -
2-Deoxy-D-ribose 1-phosphate 1,5-phosphomutase | deoxyribose-1-phosphate <=> deoxyribose-5-phosphate | cytosol | 5.4.2.7 | METH_RS06825 | -
2-deoxy-D-ribose-5-phosphate acetaldehyde-lyase (D-glyceraldehyde-3-phosphate-forming) | deoxyribose-5-phosphate <=> Acetaldehyde + Glyceraldehyde3-phosphate | cytosol | 4.1.2.4 | METH_RS00140 | -
2-dehydro-3-deoxy-D-gluconate-6-phosphate D-glyceraldehyde-3-phosphate-lyase | 2-Keto-3-deoxy-6-phosphogluconate <=> Pyruvate + Glyceraldehyde3-phosphate | cytosol | 4.1.2.-, 4.1.2.14 | METH_RS15545 and METH_RS14220 | -
sedoheptulose-7-phosphate:D-glyceraldehyde-3-phosphate glyceronetransferase | Glyceraldehyde3-phosphate + Sedoheptulose7-phosphate <=> D-fructose-6-phosphate + D-Erythrose4-phosphate | cytosol | 2.2.1.2 | METH_RS13355 | -
Deoxyribokinase | ADP + H+ + deoxyribose-5-phosphate <=> ATP + Thyminose | cytosol | 2.7.1.15 | METH_RS19165 | -
beta-D-Glucose-6-phosphate:NADP+ 1-oxoreductase | NADP + beta-D-Glucose 6-phosphate <=> NADPH + H+ + 6-phospho-D-glucono-1-5-lactone | cytosol | 1.1.1.49 | METH_RS15535 and METH_RS14210 and METH_RS09255 | -
6-Phospho-D-glucono-1,5-lactone lactonohydrolase | H2O + 6-phospho-D-glucono-1-5-lactone => H+ + 6-Phospho-D-gluconate | cytosol | 3.1.1.31 | METH_RS09250 | -
6-Phospho-D-gluconate hydro-lyase(2-dehydro-3-deoxy-6-phospho-D-gluconate-forming) | 6-Phospho-D-gluconate => H2O + 2-Keto-3-deoxy-6-phosphogluconate | cytosol | 4.2.1.12 | METH_RS14215 and METH_RS15540 | -

Genes: METH_RS02055, METH_RS15545, METH_RS14220, METH_RS05335, METH_RS14580, METH_RS19165, METH_RS14215, METH_RS15540, METH_RS03485, METH_RS09250, METH_RS13355, METH_RS06825, METH_RS00140, METH_RS04620, METH_RS21735, METH_RS08670, METH_RS15535, METH_RS14210, METH_RS09255

Subsystem: Pentose phosphate pathway